Folate Metabolism in an organism or community that the file does not name
Subsystem of Streptomyces_YR139_pacbio.gbk_genome_proteins_newids (pranjan77/syncom_tests), a genome-scale metabolic model of an organism or community that the file does not name. It holds 5 reactions and 6 genes.
The model file names no subsystems; reactions are grouped by the subsystem or pathway that their identifiers have in BiGG, VMH, KEGG or MetaCyc, so a group may be only a fragment of its pathway.

reaction | equation | compartment | EC | gene rule | PMID
Folate reductase | Folate + NADPH + H+ -> 7,8-Dihydrofolate + NADP+ | cytosol | 1.5.1.3 | - | -
Glycine Cleavage System | Glycine + NAD+ + 5,6,7,8-Tetrahydrofolate -> CO2 + 5,10-Methylenetetrahydrofolate + NADH + Ammonium | cytosol | 1.4.4.2, 1.8.1.4, 2.1.2.10 | Streptomyces_YR139_pacbio_PROKKA_01305 or Streptomyces_YR139_pacbio_PROKKA_03377 or (Streptomyces_YR139_pacbio_PROKKA_03378 and Streptomyces_YR139_pacbio_PROKKA_07865) | -
Methylenetetrahydrofolate dehydrogenase  NAD | 5,10-Methylenetetrahydrofolate + NAD+ -> 5,10-Methenyltetrahydrofolate + NADH | cytosol | 1.5.1.15 | Streptomyces_YR139_pacbio_PROKKA_02398 | -
Methenyltetrahydrofolate cyclohydrolase | H2O + 5,10-Methenyltetrahydrofolate <-> 10-Formyltetrahydrofolate + H+ | cytosol | 1.5.1.15, 3.5.4.9 | Streptomyces_YR139_pacbio_PROKKA_04376 | -
Methenyltetrahydrofolate cyclohydrolase | H2O + 5,10-Methenyltetrahydrofolate -> 10-Formyltetrahydrofolate + H+ | cytosol | 1.5.1.15, 3.5.4.9 | - | -

Genes: Streptomyces_YR139_pacbio_PROKKA_01305, Streptomyces_YR139_pacbio_PROKKA_03377, Streptomyces_YR139_pacbio_PROKKA_03378, Streptomyces_YR139_pacbio_PROKKA_07865, Streptomyces_YR139_pacbio_PROKKA_04376, Streptomyces_YR139_pacbio_PROKKA_02398